Pathway: Nucleotide metabolism - Cellulosilyticum sp. WCF-2
KEGG pathway cew01232
Organism: Cellulosilyticum sp. WCF-2 (Prokaryotes > Bacteria > Clostridia > Cellulosilyticum)
Genes are placed on KEGG's reference pathway by orthology. The organism may not use every step.
Class: Pathway map

Deoxyribonucleotide biosynthesis, ADP/GDP/CDP/UDP => dATP/dGTP/dCTP/dUTP (module M00053, complete in this genome)
(1) ADP => dADP. dADP + Thioredoxin disulfide + H2O <=> Thioredoxin + ADP (R02017, EC 1.17.4.1). Catalysed by ribonucleoside-diphosphate reductase alpha chain: EKH84_18640; ribonucleoside-diphosphate reductase beta chain: EKH84_18635.
(2) dADP <=> dATP. ATP + dADP <=> ADP + dATP (R01137, EC 2.7.4.6). Catalysed by nucleoside-diphosphate kinase: EKH84_05455.
(3) New starting compound: GDP => dGDP. dGDP + Thioredoxin disulfide + H2O <=> GDP + Thioredoxin (R02019, EC 1.17.4.1). Catalysed by ribonucleoside-diphosphate reductase alpha chain: EKH84_18640; ribonucleoside-diphosphate reductase beta chain: EKH84_18635.
(4) dGDP <=> dGTP. ATP + dGDP <=> ADP + dGTP (R01857, EC 2.7.4.6). Catalysed by nucleoside-diphosphate kinase: EKH84_05455.
(5) New starting compound: CDP => dCDP. dCDP + Thioredoxin disulfide + H2O <=> Thioredoxin + CDP (R02024, EC 1.17.4.1). Catalysed by ribonucleoside-diphosphate reductase alpha chain: EKH84_18640; ribonucleoside-diphosphate reductase beta chain: EKH84_18635.
(6) dCDP <=> dCTP. ATP + dCDP <=> ADP + dCTP (R02326, EC 2.7.4.6). Catalysed by nucleoside-diphosphate kinase: EKH84_05455.
(7) New starting compound: UDP <=> dUDP. dUDP + Thioredoxin disulfide + H2O <=> Thioredoxin + UDP (R02018, EC 1.17.4.1). Catalysed by ribonucleoside-diphosphate reductase alpha chain: EKH84_18640; ribonucleoside-diphosphate reductase beta chain: EKH84_18635.
(8) dUDP <=> dUTP. ATP + dUDP <=> ADP + dUTP (R02331, EC 2.7.4.6). Catalysed by nucleoside-diphosphate kinase: EKH84_05455.

Guanine ribonucleotide biosynthesis, IMP => GDP,GTP (module M00050, complete in this genome)
(1) IMP => Xanthosine 5'-phosphate. IMP + NAD+ + H2O <=> Xanthosine 5'-phosphate + NADH + H+ (R01130, EC 1.1.1.205). Catalysed by IMP dehydrogenase: EKH84_02695, guaB (EKH84_19775).
(2) Xanthosine 5'-phosphate => GMP. ATP + Xanthosine 5'-phosphate + Ammonia <=> AMP + Diphosphate + GMP (R01230, EC 6.3.5.2). Catalysed by GMP synthase (glutamine-hydrolysing): guaA (EKH84_19770). Alternatively: ATP + Xanthosine 5'-phosphate + L-Glutamine + H2O <=> AMP + Diphosphate + GMP + L-Glutamate (R01231, EC 6.3.5.2). Catalysed by GMP synthase (glutamine-hydrolysing): guaA.
(3) GMP <=> GDP. ATP + GMP <=> ADP + GDP (R00332, EC 2.7.4.8). Catalysed by guanylate kinase: EKH84_11315.
(4) GDP <=> GTP. ATP + GDP <=> ADP + GTP (R00330, EC 2.7.4.6). Catalysed by nucleoside-diphosphate kinase: EKH84_05455.

Pyrimidine ribonucleotide biosynthesis, UMP => UDP/UTP,CDP/CTP (module M00052, complete in this genome)
(1) UMP <=> UDP. ATP + UMP <=> ADP + UDP (R00158, EC 2.7.4.22). Catalysed by uridylate kinase: EKH84_14740.
(2) UDP <=> UTP. ATP + UDP <=> ADP + UTP (R00156, EC 2.7.4.6). Catalysed by nucleoside-diphosphate kinase: EKH84_05455.
(3) UTP => CTP. ATP + UTP + Ammonia <=> ADP + Orthophosphate + CTP (R00571, EC 6.3.4.2). Catalysed by CTP synthase: EKH84_07960. Alternatively: ATP + UTP + L-Glutamine + H2O <=> ADP + Orthophosphate + CTP + L-Glutamate (R00573, EC 6.3.4.2). Catalysed by CTP synthase: EKH84_07960.
(4) CTP <=> CDP. ATP + CDP <=> ADP + CTP (R00570, EC 2.7.4.6). Catalysed by nucleoside-diphosphate kinase: EKH84_05455.

Adenine ribonucleotide biosynthesis, IMP => ADP,ATP (module M00049, complete in this genome)
(1) IMP => N6-(1,2-Dicarboxyethyl)-AMP. GTP + IMP + L-Aspartate <=> GDP + Orthophosphate + N6-(1,2-Dicarboxyethyl)-AMP (R01135, EC 6.3.4.4). Catalysed by adenylosuccinate synthase: EKH84_08175.
(2) N6-(1,2-Dicarboxyethyl)-AMP => AMP. N6-(1,2-Dicarboxyethyl)-AMP <=> Fumarate + AMP (R01083, EC 4.3.2.2). Catalysed by adenylosuccinate lyase: EKH84_14940.
(3) AMP <=> ADP. ATP + AMP <=> 2 ADP (R00127, EC 2.7.4.3). Catalysed by adenylate kinase: EKH84_21190.
(4) ADP <=> ATP. ATP + NDP <=> ADP + Nucleoside triphosphate (R00331, EC 2.7.4.6). Catalysed by nucleoside-diphosphate kinase: EKH84_05455.

Pyrimidine deoxyribonucleotide biosynthesis, UDP => dTTP (module M00938, partly present)
(1) UDP <=> dUDP. Reaction R02018 (EKH84_18640, EKH84_18635), as in step 7 of module M00053.
(2) dUDP <=> dUTP. Reaction R02331 (EKH84_05455), as in step 8 of module M00053.
(3) dUTP => dUMP. dUTP + H2O <=> dUMP + Diphosphate (R02100, EC 3.6.1.23). Catalysed by dUTP diphosphatase: EKH84_12215, EKH84_20200.
(4) dUMP => dTMP. 5,10-Methylenetetrahydrofolate + dUMP + NADPH + H+ <=> Tetrahydrofolate + dTMP + NADP+ (R06613, EC 2.1.1.148). Catalysed by thymidylate synthase (FAD): EKH84_06365, EKH84_20205.
(5) dTMP => dTDP. Reaction R02094. No gene is listed for this step.
(6) dTDP <=> dTTP. ATP + dTDP <=> ADP + dTTP (R02093, EC 2.7.4.6). Catalysed by nucleoside-diphosphate kinase: EKH84_05455.

Adenine ribonucleotide degradation, AMP => Urate (module M00958, partly present)
(1) AMP => IMP. Reaction R00181. No gene is listed for this step.
(2) IMP => Inosine. IMP + H2O <=> Inosine + Orthophosphate (R01126, EC 3.1.3.5). Catalysed by 5'-nucleotidase: EKH84_06520.
(3) From the substrate of step 1: AMP => Adenosine. AMP + H2O <=> Adenosine + Orthophosphate (R00183, EC 3.1.3.5). Catalysed by 5'-nucleotidase: EKH84_06520.
(4) Adenosine => Inosine. Adenosine + H2O <=> Inosine + Ammonia (R01560, EC 3.5.4.4). Catalysed by adenosine deaminase: add (EKH84_05060); purine-nucleoside/S-methyl-5'-thioadenosine phosphorylase / adenosine deaminase: pgeF (EKH84_14140).
(5) Inosine <=> Hypoxanthine. Inosine + Orthophosphate <=> Hypoxanthine + alpha-D-Ribose 1-phosphate (R01863, EC 2.4.2.1). Catalysed by purine-nucleoside phosphorylase: deoD (EKH84_09755); purine-nucleoside/S-methyl-5'-thioadenosine phosphorylase / adenosine deaminase: pgeF; purine/pyrimidine-nucleoside phosphorylase: EKH84_08700.
(6) Hypoxanthine => Xanthine. Reaction R01768 or R01769. No gene is listed for this step.
(7) Xanthine => Urate. Reaction R02103 or R02107. No gene is listed for this step.

Guanine ribonucleotide degradation, GMP => Urate (module M00959, partly present)
(1) GMP => Guanosine. GMP + H2O <=> Guanosine + Orthophosphate (R01227, EC 3.1.3.5). Catalysed by 5'-nucleotidase: EKH84_06520.
(2) Guanosine <=> Guanine. Guanosine + Orthophosphate <=> Guanine + alpha-D-Ribose 1-phosphate (R02147, EC 2.4.2.1). Catalysed by purine-nucleoside phosphorylase: deoD; purine-nucleoside/S-methyl-5'-thioadenosine phosphorylase / adenosine deaminase: pgeF; purine/pyrimidine-nucleoside phosphorylase: EKH84_08700.
(3) Guanine => Xanthine. Reaction R01676. No gene is listed for this step.
(4) Xanthine => Urate. Reaction R02103 or R02107. No gene is listed for this step.

Further reactions
Adenine <=> AMP. AMP + Diphosphate <=> Adenine + 5-Phospho-alpha-D-ribose 1-diphosphate (R00190, EC 2.4.2.7). Catalysed by adenine phosphoribosyltransferase: EKH84_15355.
Adenine => Hypoxanthine. Adenine + H2O <=> Hypoxanthine + Ammonia (R01244, EC 3.5.4.2). Catalysed by adenine deaminase: ade (EKH84_11485).
Hypoxanthine => IMP. IMP + Diphosphate <=> Hypoxanthine + 5-Phospho-alpha-D-ribose 1-diphosphate (R01132, EC 2.4.2.8). Catalysed by hypoxanthine phosphoribosyltransferase: hpt (EKH84_11655), hpt (EKH84_20430).
dGTP => Deoxyguanosine. dGTP + H2O <=> Deoxyguanosine + Triphosphate (R01856, EC 3.1.5.1). Catalysed by dGTPase: EKH84_14450.
dGMP => Deoxyguanosine. dGMP + H2O <=> Deoxyguanosine + Orthophosphate (R01968, EC 3.1.3.5). Catalysed by 5'-nucleotidase: EKH84_06520.
Deoxyguanosine <=> Guanine. Deoxyguanosine + Orthophosphate <=> Guanine + 2-Deoxy-D-ribose 1-phosphate (R01969, EC 2.4.2.1). Catalysed by purine-nucleoside phosphorylase: deoD.
Guanine => GMP. GMP + Diphosphate <=> Guanine + 5-Phospho-alpha-D-ribose 1-diphosphate (R01229, EC 2.4.2.22, 2.4.2.8). Catalysed by hypoxanthine phosphoribosyltransferase: hpt; xanthine phosphoribosyltransferase: EKH84_18995.
dGMP <=> dGDP. ATP + dGMP <=> ADP + dGDP (R02090, EC 2.7.4.8). Catalysed by guanylate kinase: EKH84_11315.
Cytosine => Uracil. Cytosine + H2O <=> Uracil + Ammonia (R00974, EC 3.5.4.1). Catalysed by cytosine/creatinine deaminase: EKH84_09095.
Uracil => UMP. UMP + Diphosphate <=> Uracil + 5-Phospho-alpha-D-ribose 1-diphosphate (R00966, EC 2.4.2.9). Catalysed by uracil phosphoribosyltransferase: EKH84_00200; pyrimidine operon attenuation protein / uracil phosphoribosyltransferase: pyrR (EKH84_14080).
UMP => Uridine. UMP + H2O <=> Uridine + Orthophosphate (R00963, EC 3.1.3.5). Catalysed by 5'-nucleotidase: EKH84_06520.
Uridine => UMP. ATP + Uridine <=> ADP + UMP (R00964, EC 2.7.1.48). Catalysed by uridine kinase: EKH84_10740, EKH84_14425.
Uridine => UMP. GTP + Uridine <=> GDP + UMP (R00968, EC 2.7.1.48). Catalysed by uridine kinase: EKH84_10740, EKH84_14425.
Uridine <=> Uracil. Uridine + Orthophosphate <=> Uracil + alpha-D-Ribose 1-phosphate (R01876, EC 2.4.2.2). Catalysed by pyrimidine-nucleoside phosphorylase: EKH84_14065; purine/pyrimidine-nucleoside phosphorylase: EKH84_08700.
CMP => Cytidine. CMP + H2O <=> Cytidine + Orthophosphate (R00511, EC 3.1.3.5). Catalysed by 5'-nucleotidase: EKH84_06520.
Cytidine => CMP. ATP + Cytidine <=> ADP + CMP (R00513, EC 2.7.1.48). Catalysed by uridine kinase: EKH84_10740, EKH84_14425.
CMP <=> CDP. ATP + CMP <=> ADP + CDP (R00512, EC 2.7.4.25). Catalysed by CMP/dCMP kinase: EKH84_14000.
Cytidine => CMP. GTP + Cytidine <=> GDP + CMP (R00517, EC 2.7.1.48). Catalysed by uridine kinase: EKH84_10740, EKH84_14425.
Cytidine => Uridine. Cytidine + H2O <=> Uridine + Ammonia (R01878, EC 3.5.4.5). Catalysed by cytidine deaminase: EKH84_12465.
Cytidine <=> Cytosine. Cytidine + Orthophosphate <=> Cytosine + alpha-D-Ribose 1-phosphate (R02296, EC 2.4.2.2). Catalysed by pyrimidine-nucleoside phosphorylase: EKH84_14065; purine/pyrimidine-nucleoside phosphorylase: EKH84_08700.
dCMP => dUMP. dCMP + H2O <=> dUMP + Ammonia (R01663, EC 3.5.4.12). Catalysed by dCMP deaminase: EKH84_18645.
dUMP => Deoxyuridine. dUMP + H2O <=> Deoxyuridine + Orthophosphate (R02102, EC 3.1.3.5). Catalysed by 5'-nucleotidase: EKH84_06520.
Deoxyuridine => dUMP. ATP + Deoxyuridine <=> ADP + dUMP (R02099, EC 2.7.1.21). Catalysed by thymidine kinase: EKH84_11510.
dCMP => Deoxycytidine. dCMP + H2O <=> Deoxycytidine + Orthophosphate (R01664, EC 3.1.3.5). Catalysed by 5'-nucleotidase: EKH84_06520.
dCMP <=> dCDP. ATP + dCMP <=> ADP + dCDP (R01665, EC 2.7.4.25). Catalysed by CMP/dCMP kinase: EKH84_14000.
Deoxycytidine => Deoxyuridine. Deoxycytidine + H2O <=> Deoxyuridine + Ammonia (R02485, EC 3.5.4.5). Catalysed by cytidine deaminase: EKH84_12465.
dTMP => Thymidine. dTMP + H2O <=> Thymidine + Orthophosphate (R01569, EC 3.1.3.5). Catalysed by 5'-nucleotidase: EKH84_06520.
Thymidine => dTMP. ATP + Thymidine <=> ADP + dTMP (R01567, EC 2.7.1.21). Catalysed by thymidine kinase: EKH84_11510.
Thymidine <=> Thymine. Thymidine + Orthophosphate <=> Thymine + 2-Deoxy-D-ribose 1-phosphate (R01570, EC 2.4.2.2). Catalysed by pyrimidine-nucleoside phosphorylase: EKH84_14065; purine/pyrimidine-nucleoside phosphorylase: EKH84_08700.
dTTP => dTMP. dTTP + H2O <=> dTMP + Diphosphate (R11323, EC 3.6.1.9, 3.6.1.-). Catalysed by nucleoside triphosphate diphosphatase: mazG (EKH84_08280); nucleoside triphosphate pyrophosphatase: EKH84_12630.
Adenosine <=> Adenine. Adenosine + Orthophosphate <=> Adenine + alpha-D-Ribose 1-phosphate (R01561, EC 2.4.2.1). Catalysed by purine-nucleoside phosphorylase: deoD; purine-nucleoside/S-methyl-5'-thioadenosine phosphorylase / adenosine deaminase: pgeF; purine/pyrimidine-nucleoside phosphorylase: EKH84_08700.
Xanthine => Xanthosine 5'-phosphate. Xanthosine 5'-phosphate + Diphosphate <=> Xanthine + 5-Phospho-alpha-D-ribose 1-diphosphate (R02142, EC 2.4.2.22, 2.4.2.8). Catalysed by hypoxanthine phosphoribosyltransferase: hpt; xanthine phosphoribosyltransferase: EKH84_18995.
Xanthosine 5'-phosphate => Xanthosine. Xanthosine 5'-phosphate + H2O <=> Xanthosine + Orthophosphate (R02719, EC 3.1.3.5). Catalysed by 5'-nucleotidase: EKH84_06520.
Xanthosine <=> Xanthine. Xanthosine + Orthophosphate <=> Xanthine + alpha-D-Ribose 1-phosphate (R02297, EC 2.4.2.1). Catalysed by purine-nucleoside phosphorylase: deoD; purine/pyrimidine-nucleoside phosphorylase: EKH84_08700.
ATP => AMP. ATP + H2O <=> AMP + Diphosphate (R00087, EC 3.6.1.9). Catalysed by nucleoside triphosphate diphosphatase: mazG.
ATP => dATP. ATP + Formate <=> dATP + CO2 + H2O (R11634, EC 1.1.98.6). Catalysed by ribonucleoside-triphosphate reductase (formate): nrdD (EKH84_10975), nrdD (EKH84_12205), nrdD (EKH84_12220).
GTP => GMP. GTP + H2O <=> GMP + Diphosphate (R00426, EC 3.6.1.9). Catalysed by nucleoside triphosphate diphosphatase: mazG.
GTP => dGTP. GTP + Formate <=> dGTP + CO2 + H2O (R11633, EC 1.1.98.6). Catalysed by ribonucleoside-triphosphate reductase (formate): nrdD.
UTP => UMP. UTP + H2O <=> UMP + Diphosphate (R00662, EC 3.6.1.9, 3.6.1.-). Catalysed by nucleoside triphosphate diphosphatase: mazG; nucleoside triphosphate pyrophosphatase: EKH84_12630.
UTP => dUTP. UTP + Formate <=> dUTP + CO2 + H2O (R11635, EC 1.1.98.6). Catalysed by ribonucleoside-triphosphate reductase (formate): nrdD.
CTP => CMP. CTP + H2O <=> CMP + Diphosphate (R00515, EC 3.6.1.9, 3.6.1.-). Catalysed by nucleoside triphosphate diphosphatase: mazG; nucleoside triphosphate pyrophosphatase: EKH84_12630.
CTP => dCTP. CTP + Formate <=> dCTP + CO2 + H2O (R11636, EC 1.1.98.6). Catalysed by ribonucleoside-triphosphate reductase (formate): nrdD.
XTP => Xanthosine 5'-phosphate. XTP + H2O <=> Xanthosine 5'-phosphate + Diphosphate (R02720, EC 3.6.1.66). Catalysed by XTP/dITP diphosphohydrolase: EKH84_08325.
dIDP <=> dITP. ATP + dIDP <=> ADP + dITP (R03530, EC 2.7.4.6). Catalysed by nucleoside-diphosphate kinase: EKH84_05455.
dITP => 2'-Deoxyinosine 5'-phosphate. dITP + H2O <=> 2'-Deoxyinosine 5'-phosphate + Diphosphate (R03531, EC 3.6.1.66). Catalysed by XTP/dITP diphosphohydrolase: EKH84_08325.
2'-Deoxyinosine 5'-phosphate => Deoxyinosine. 2'-Deoxyinosine 5'-phosphate + H2O <=> Deoxyinosine + Orthophosphate (R12958, EC 3.1.3.5). Catalysed by 5'-nucleotidase: EKH84_06520.
Deoxyinosine <=> Hypoxanthine. Deoxyinosine + Orthophosphate <=> Hypoxanthine + 2-Deoxy-D-ribose 1-phosphate (R02748, EC 2.4.2.1). Catalysed by purine-nucleoside phosphorylase: deoD.
IDP <=> ITP. ATP + IDP <=> ADP + ITP (R00722, EC 2.7.4.6). Catalysed by nucleoside-diphosphate kinase: EKH84_05455.
dAMP <=> dADP. ATP + dAMP <=> ADP + dADP (R01547, EC 2.7.4.3). Catalysed by adenylate kinase: EKH84_21190.
dAMP => Deoxyadenosine. dAMP + H2O <=> Deoxyadenosine + Orthophosphate (R02088, EC 3.1.3.5). Catalysed by 5'-nucleotidase: EKH84_06520.
Deoxyadenosine => Deoxyinosine. Deoxyadenosine + H2O <=> Deoxyinosine + Ammonia (R02556, EC 3.5.4.4). Catalysed by adenosine deaminase: add.
Deoxyadenosine <=> Adenine. Deoxyadenosine + Orthophosphate <=> Adenine + 2-Deoxy-D-ribose 1-phosphate (R02557, EC 2.4.2.1). Catalysed by purine-nucleoside phosphorylase: deoD.

Modules complete in this genome
Adenine ribonucleotide biosynthesis, IMP => ADP,ATP (M00049)
Guanine ribonucleotide biosynthesis, IMP => GDP,GTP (M00050)
Pyrimidine ribonucleotide biosynthesis, UMP => UDP/UTP,CDP/CTP (M00052)
Deoxyribonucleotide biosynthesis, ADP/GDP/CDP/UDP => dATP/dGTP/dCTP/dUTP (M00053)
